Coenzyme F430 Biosynthesis in an organism or community that the file does not name
Subsystem of 2016_01_11_model (marichards/methanococcus), a genome-scale metabolic model of an organism or community that the file does not name. It holds 5 reactions.

1. coenzyme F430 precursor synthase 1 (aminase) (rxn10508[c0])
   2 H2O + 2 ATP + 2 L-Glutamine + Precorrin 2 + Ni2+ <-> 4 H+ + 2 Phosphate + 2 ADP + 2 L-Glutamate + coenzyme F390 precursor 1  (cytosol)

2. coenzyme F430 precursor synthase 2 (reduction) (rxn10509[c0])
   2 H+ + NADH + coenzyme F390 precursor 1 <-> NAD + Dihydrocorphinate[c0]  (cytosol)

3. coenzyme F430 precursor synthase 3 (reduction) (rxn10510[c0])
   H+ + NADH + Dihydrocorphinate[c0] <-> NAD + Tetrahydrocorphinate[c0]  (cytosol)

4. coenzyme F430 precursor synthase 4 (cyclization) (rxn10511[c0])
   Tetrahydrocorphinate[c0] <-> 15,17-seco-F430-17-acid  (cytosol)

5. coenzyme F430 precursor synthase 5 (cyclization) (rxn10512[c0])
   H+ + 15,17-seco-F430-17-acid <-> H2O + Factor F430  (cytosol)